One subsystem of combined_model (LewisLabUCSD/celegans_reconciliation), a genome-scale metabolic model of an organism or community that the file does not name: 13 reactions and 13 genes.

- O2 + L-Tyrosine + Tetrahydrobiopterin => 3,4-Dihydroxy-L-phenylalanine + Tetrahydrobiopterin-4a-carbinolamine in the cytosol. Tyrosine 3-monooxygenase (EC 1.14.16.2), encoded by cat-2. PMID 19287374. proteins: MONOMER909-3958
- H+ + 3,4-Dihydroxy-L-phenylalanine <=> CO2 + Dopamine in the cytosol. 3-Hydroxy-L-tyrosine carboxy-lyase (EC 4.1.1.28), encoded by (bas-1) or (hdl-1). proteins: C05D2.4, ZK829.2
- H2O + O2 + Dopamine => H+ + Hydrogen peroxide + ammonia + 3,4-dihydroxyphenylacetaldehyde in the cytosol. 4-(2-Aminoethyl)-1,2-benzenediol:oxygen oxidoreductase(deaminating)(flavin-containing) (EC 1.4.3.4), encoded by amx-1. proteins: R13G10.2
- H2O + NAD+ + 3,4-dihydroxyphenylacetaldehyde <=> 2 H+ + NADH + 3,4-dihydroxyphenylacetate in the cytosol. 34DHPLACOX_c (EC 1.2.1.3), encoded by (alh-12) or (alh-2) or (alh-1). PMID 15996007. proteins: Y69F12A.2, K04F1.15, MONOMER909-2989
- S-Adenosyl-L-methionine + 3,4-dihydroxyphenylacetate => H+ + S-Adenosyl-L-homocysteine + homovanillate in the cytosol. 3,4-Dihydroxyphenylacetate:amet O-methyltransferase (EC 2.1.1.6), no gene assigned.
- O2 + 2 3,4-Dihydroxy-L-phenylalanine => 2 H2O + 2 Dopaquinone in the cytosol. RXN909_19_c (EC 1.14.18.1), encoded by tyr-4. proteins: C34G6.2
- Dopaquinone + leucodopachrome => 3,4-Dihydroxy-L-phenylalanine + L-dopachrome in the cytosol. RXN_11369_c, no gene assigned. Spontaneous reaction
- O2 + L-Tyrosine <=> H2O + Dopaquinone in the cytosol. Monophenol monooxygenase (EC 1.14.18.1), encoded by tyr-4. proteins: C34G6.2
- Dopaquinone => H+ + leucodopachrome in the cytosol. Dopaquinone isomerase 1, no gene assigned. Spontaneous reaction
- 2-Oxoglutarate + L-Tyrosine <=> L-Glutamate + 3-(4-Hydroxyphenyl)pyruvate in the cytosol. Tyrosine aminotransferase (EC 2.6.1.5), encoded by (tat-1) or (tat-2) or (tatn-1). PMID 15338614, 17850180. proteins: MONOMER909-2536, MONOMER909-2298, F42D1.2
- O2 + 3-(4-Hydroxyphenyl)pyruvate => CO2 + Homogentisate in the cytosol. 4-hydroxyphenylpyruvate dioxygenase (EC 1.13.11.27), encoded by (C31H2.4) or (hpd-1). proteins: C31H2.4, T21C12.2
- 2-Oxoglutarate + L-Tyrosine <=> L-Glutamate + 3-(4-Hydroxyphenyl)pyruvate in the mitochondrion. Tyrosine aminotransferase (EC 2.6.1.5), encoded by tatn-1. PMID 15338614, 17850180. proteins: F42D1.2
- O2 + 3-(4-Hydroxyphenyl)pyruvate => CO2 + Homogentisate in the nucleus. 4-hydroxyphenylpyruvate dioxygenase (EC 1.13.11.27), encoded by C31H2.4. proteins: C31H2.4

Subsystem: tyrosinen metabolism